AGORA2 Escherichia coli O104 H4 str 11 02318: Lysine metabolism
Organism: Escherichia coli O104 H4 str 11 02318
21 reactions and 23 genes.

1. Lysine biosynthesis AAA pathway 2/AcetylCoA to Lysine (ACCOALYS2)
   N2-Acetyl-L-aminoadipyl-delta-phosphate + NADPH => N2-Acetyl-L-aminoadipate semialdehyde + NADP+ + phosphate  (cytosol)
   Genes: WP_001289162.1 or BAE66_RS14380 or WP_000799956.1

2. N2-(D-1-carboxylethyl)-L-lysine:NADP+ oxidoreductase (L-lysine-forming) (CELYSOR)
   H2O + Lysopine + NADP+ <=> H+ + L-lysine + NADPH + Pyruvate  (cytosol)
   Genes: BAE66_RS22455 or WP_001295331.1

3. Lysine 2,3-aminomutase (EC 5.4.3.2) (LYSAM)
   L-lysine <=> (3S)-3,6-Diaminohexanoate  (cytosol)
   Genes: BAE66_RS18960

4. lysine decarboxylase (LYSDC), EC 4.1.1.18
   H+ + L-lysine => 1,5-Diaminopentane + CO2  (cytosol)
   Genes: (WP_000978647.1 or WP_001295380.1) or BAE66_RS18630 or BAE66_RS21345

5. Cadaverine aminotranferase (DAPAT)
   1,5-Diaminopentane + 2-Oxoglutarate => L-glutamate + H2O + H+ + Piperideine  (cytosol)

6. 5-aminopentanoate:2-oxoglutarate aminotransferase (APTNAT), EC 2.6.1.48
   5-Aminopentanoate + 2-Oxoglutarate <=> L-glutamate + 5-Oxopentanoate  (cytosol)

7. succinyldiaminopimelate transaminase (SDPTA), EC 2.6.1.17
   2-Oxoglutarate + N-Succinyl-LL-2,6-diaminoheptanedioate <=> L-glutamate + N-Succinyl-2-L-amino-6-oxoheptanedioate  (cytosol)
   Genes: 1240773.3.2804_8.peg

8. glutarate-semialdehyde:NAD+ oxidoreductase (OXPTNDH), EC 1.2.1.20
   H2O + NAD+ + 5-Oxopentanoate <=> Glutarate + 2 H+ + NADH  (cytosol)

9. glutaryl-CoA synthetase (GLCOAS), EC 6.2.1.6
   ATP + CoA + Glutarate => ADP + glutaryl-CoA(5-) + phosphate  (cytosol)

10. Piperideine dehydrogenase (PPRDNDH), EC 1.5.1
   2 H2O + NAD+ + Piperideine => 5-Aminopentanoate + H+ + NADH  (cytosol)

11. Lysine racemase (LYSR)
   L-lysine <=> D-lysine  (cytosol)
   Genes: BAE66_RS17070 or BAE66_RS08270

12. D-2,6-Diaminohexanoic acid 5,6-aminomutase (DAHAM)
   D-lysine <=> 2,5-Diaminohexanoate  (cytosol)
   Genes: WP_000045290.1

13. 4-hydroxy-tetrahydrodipicolinate synthase (4HTHDS)
   L-Aspartate 4-semialdehyde + Pyruvate <=> 4-hydroxy-tetrahydrodipicolinate + H2O + H+  (cytosol)
   Genes: 1240773.3.1802.peg

14. 4-hydroxy-tetrahydrodipicolinate reductase (4HTHDR)
   4-hydroxy-tetrahydrodipicolinate + H+ + NADH <=> H2O + NAD+ + 2,3,4,5-Tetrahydrodipicolinate  (cytosol)
   Genes: 1240773.3.4113.peg

15. tetrahydrodipicolinate succinylase (THDPS), EC 2.3.1.117
   H2O + Succinyl-CoA + 2,3,4,5-Tetrahydrodipicolinate => CoA + N-Succinyl-2-L-amino-6-oxoheptanedioate  (cytosol)
   Genes: 1240773.3.4256.peg

16. N-acetyl-L,L-diaminopimelate deacetylase (DAPDA), EC 3.5.1.47
   H2O + N6-Acetyl-LL-2,6-diaminoheptanedioate <=> LL-2,6-Diaminoheptanedioate + Acetate  (cytosol)
   Genes: 1240773.3.3387_17.peg

17. diaminopimelate epimerase (DAPE), EC 5.1.1.7
   LL-2,6-Diaminoheptanedioate <=> meso-2,6-Diaminoheptanedioate  (cytosol)
   Genes: WP_001160654.1 or BAE66_RS16885

18. diaminopimelate decarboxylase (DAPDC), EC 4.1.1.20
   meso-2,6-Diaminoheptanedioate + H+ => CO2 + L-lysine  (cytosol)
   Genes: 1240773.3.1467_21.peg

19. HMR 6975 (HMR_6975), EC 2.1.1.43
   S-Adenosyl-L-methionine + Peptidyl-L-lysine => Protein N6-Methyl-L-Lysine + S-Adenosyl-L-homocysteine  (cytosol)
   Genes: BAE66_RS07740

20. S-Adenosyl-L-Methionine:Cytochrome-C-L-Lysine N6-Methyltransferase (HMR_6976), EC 2.1.1.43
   Protein N6-Methyl-L-Lysine + S-Adenosyl-L-methionine => Protein N6,N6-dimethyl-L-lysine + S-Adenosyl-L-homocysteine  (cytosol)
   Genes: BAE66_RS07740

21. succinyl-diaminopimelate desuccinylase (SDPDS), EC 3.5.1.18
   H2O + N-Succinyl-LL-2,6-diaminoheptanedioate => LL-2,6-Diaminoheptanedioate + Succinate  (cytosol)
   Genes: 1240773.3.1794.peg

Genes: 1240773.3.4113.peg, 1240773.3.1802.peg, WP_001289162.1, BAE66_RS14380, WP_000799956.1, BAE66_RS22455, WP_001295331.1, WP_000045290.1, 1240773.3.3387_17.peg, 1240773.3.1467_21.peg, WP_001160654.1, BAE66_RS16885, BAE66_RS07740, BAE66_RS18960, WP_000978647.1, WP_001295380.1, BAE66_RS18630, BAE66_RS21345, BAE66_RS17070, BAE66_RS08270, 1240773.3.1794.peg, 1240773.3.2804_8.peg, 1240773.3.4256.peg